One subsystem of Path2Models BMID000000141492, a genome-scale metabolic model of Anaeromyxobacter sp. (strain K): 18 reactions and 24 genes.
The model assigns no subsystems; reactions are grouped by the KEGG pathway of their KEGG reaction, so a group may be only a fragment of its pathway. Arrows are two-way because the pipeline did not curate directions.

reaction | equation | compartment | EC | gene rule | PMID
4-imidazolone-5-propanoate amidohydrolase | H(+) + H2O + 4-Imidazolone-5-propanoate <-> H(+) + N-formimidoyl-L-glutamate(1-) | intracellular | 3.5.2.7 | AnaeK_2360 or MetaCyc_GHB0_2391_MONOMER | -
N-Formimino-L-glutamate formiminohydrolase | H2O + N-formimidoyl-L-glutamate(1-) <-> formamide + L-glutamate | intracellular | 3.5.3.8 | MetaCyc_GHB0_1281_MONOMER or MetaCyc_GHB0_4285_MONOMER | -
5-Amino-2-oxopentanoate:2-oxoglutarate aminotransferase | 3-(imidazol-4-yl)-2-oxopropyl phosphate(2-) + L-glutamate <-> L-histidinol phosphate(1-) + 2-oxoglutarate | intracellular | 2.6.1.9 | AnaeK_4228 or MetaCyc_GHB0_753_MONOMER | -
R00270 | H(+) + H2O + 4-oxoglutaramate <-> H(+) + NH4(+) + 2-oxoglutarate | intracellular | - | - | -
L-histidine ammonia-lyase (urocanate-forming) | NH4(+) + trans-urocanate <-> L-histidine zwitterion | intracellular | 4.3.1.3 | AnaeK_2046 or MetaCyc_GHB0_2068_MONOMER | -
L-histidinal:NAD+ oxidoreductase | H2O + L-histidinal + NAD(+) <-> 2 H(+) + NADH(2-) + L-histidine zwitterion | intracellular | 1.1.1.23 | AnaeK_0748 or MetaCyc_GHB0_753_MONOMER | -
L-Histidinol:NAD+ oxidoreductase | H(+) + NADH(2-) + L-histidinal <-> L-histidinol(1+) + NAD(+) | intracellular | 1.1.1.23 | AnaeK_0748 or MetaCyc_GHB0_753_MONOMER | -
L-Histidinol-phosphate phosphohydrolase | L-histidinol(1+) + phosphate <-> L-histidinol phosphate(1-) + H2O | intracellular | 3.1.3.15 | MetaCyc_GHB0_754_MONOMER | -
N-Formimino-L-glutamate iminohydrolase | H2O + N-formimidoyl-L-glutamate(1-) <-> N-formyl-L-glutamate(2-) + NH4(+) | intracellular | 3.5.3.13 | MetaCyc_GHB0_608_MONOMER | -
N-Formyl-L-glutamate amidohydrolase | formate + L-glutamate <-> N-formyl-L-glutamate(2-) + H2O | intracellular | 3.5.1.68 | - | -
R04558 | H(+) + D-erythro-1-(imidazol-4-yl)glycerol 3-phosphate(2-) + 5-amino-1-(5-phospho-D-ribosyl)imidazole-4-carboxamide(2-) + L-glutamate <-> 5-[(5-phospho-1-deoxy-D-ribulos-1-ylimino)methylamino]-1-(5-phospho-D-ribosyl)imidazole-4-carboxamide + L-glutamine zwitterion | intracellular | 2.4.2.-, 4.1.3.- | AnaeK_0752 or AnaeK_0750 or MetaCyc_GHB0_755_MONOMER | -
N-(5'-Phospho-D-ribosylformimino)-5-amino-1- (5''-phospho-D-ribosyl)-4-imidazolecarboxamide ketol-isomerase | 1-(5-phospho-D-ribosyl)-5-[(5-phospho-D-ribosylamino)methylideneamino]imidazole-4-carboxamide(4-) <-> 5-[(5-phospho-1-deoxy-D-ribulos-1-ylimino)methylamino]-1-(5-phospho-D-ribosyl)imidazole-4-carboxamide | intracellular | 5.3.1.16 | AnaeK_0751 or MetaCyc_GHB0_756_MONOMER | -
4,5-Dihydro-4-oxo-5-imidazolepropanoate hydro-lyase | H(+) + 4-Imidazolone-5-propanoate <-> H(+) + H2O + trans-urocanate | intracellular | 4.2.1.49 | AnaeK_2359 or MetaCyc_GHB0_2390_MONOMER | -
1-(5-phospho-D-ribosyl)-ATP:diphosphate phospho-alpha-D-ribosyl-transferase | ATP + 5-phosphoribosyl diphosphate <-> diphosphate(3-) + 1-(5-phospho-D-ribosyl)-ATP | intracellular | 2.4.2.17 | AnaeK_0391 or AnaeK_2599 or MetaCyc_GHB0_394_MONOMER | -
Phosphoribosyl-ATP pyrophosphohydrolase | H(+) + diphosphate(3-) + 1-(5-phosphoribosyl)-5'-AMP <-> 1-(5-phospho-D-ribosyl)-ATP + H2O | intracellular | 3.6.1.31 | AnaeK_0754 or MetaCyc_GHB0_759_MONOMER | -
D-erythro-1-(Imidazol-4-yl)glycerol 3-phosphate hydro-lyase | 3-(imidazol-4-yl)-2-oxopropyl phosphate(2-) + H2O <-> D-erythro-1-(imidazol-4-yl)glycerol 3-phosphate(2-) | intracellular | 4.2.1.19 | AnaeK_0749 or MetaCyc_GHB0_754_MONOMER | -
1-(5-phospho-D-ribosyl)-AMP 1,6-hydrolase | 1-(5-phospho-D-ribosyl)-5-[(5-phospho-D-ribosylamino)methylideneamino]imidazole-4-carboxamide(4-) <-> 1-(5-phosphoribosyl)-5'-AMP + H2O | intracellular | 3.5.4.19 | MetaCyc_GHB0_753_MONOMER | -
R04282 | H(+) + H2O + 4-Imidazolone-5-propanoate <-> H(+) + formyl-isoglutamine | intracellular | - | - | -

Genes: AnaeK_2360, MetaCyc_GHB0_2391_MONOMER, AnaeK_2359, MetaCyc_GHB0_2390_MONOMER, AnaeK_2046, MetaCyc_GHB0_2068_MONOMER, AnaeK_0391, AnaeK_2599, MetaCyc_GHB0_394_MONOMER, AnaeK_0748, MetaCyc_GHB0_753_MONOMER, AnaeK_4228, AnaeK_0749, MetaCyc_GHB0_754_MONOMER, AnaeK_0751, MetaCyc_GHB0_756_MONOMER, AnaeK_0754, MetaCyc_GHB0_759_MONOMER, AnaeK_0752, AnaeK_0750, MetaCyc_GHB0_755_MONOMER, MetaCyc_GHB0_1281_MONOMER, MetaCyc_GHB0_4285_MONOMER, MetaCyc_GHB0_608_MONOMER

Subsystem: Histidine metabolism